# De Novo Triacylglycerol Biosynthesis TG(15:0/20:4(8Z,11Z,14Z,17Z)/24:0) (SMP0065065, PW066075)

Organism: Mus musculus
Category: Metabolic

## Summary
A triglyceride (TG, triacylglycerol, TAG, or triacylglyceride) is an ester derived from glycerol and three fatty acids. Triglycerides are the main constituents of body fat in humans and other animals, as well as vegetable fat. They are also present in the blood to enable the bidirectional transference of adipose fat and blood glucose from the liver, and are a major component of human skin oils (Wikipedia). De novo biosynthesis of triglycerides is also known as the phosphatidic acid pathway, and it is mainly associated with the liver and adipose tissue. All membrane-localized enzymes are coloured dark green in the image. First, dihydroxyacetone phosphate (or glycerone phosphate) from glycolysis is used by the cytosolic enzyme glycerol-3-phosphate dehydrogenase [NAD(+)] to synthesize sn-glycerol 3-phosphate. Second, the mitochondrial outer membrane enzyme glycerol-3-phosphate acyltransferase esterifies an acyl-group to the sn-1 position of sn-glycerol 3-phosphate to form 1-acyl-sn-glycerol 3-phosphate (lysophosphatidic acid or LPA). The next three steps are localized to the endoplasmic reticulum membrane. The enzyme 1-acyl-sn-glycerol-3-phosphate acyltransferase converts LPA into phosphatidic acid (1,2-diacyl-sn-glycerol 3-phosphate) by esterifying an acyl-group to the sn-2 position of the glycerol backbone. Next, magnesium-dependent phosphatidate phosphatase catalyzes the conversion of phosphatidic acid into diacylglycerol. Last, the enzyme diacylglycerol O-acyltransferase synthesizes triacylglycerol from diacylglycerol and a fatty acyl-CoA.

## Reactions
1. NADH + Dihydroxyacetone phosphate + Hydrogen Ion => NAD + Glycerol 3-phosphate; catalysed by Glycerol-3-phosphate dehydrogenase [NAD(+)], cytoplasmic (Gpd1)
2. Pentadecanoyl-CoA + Glycerol 3-phosphate => Coenzyme A + LPA(15:0/0:0); catalysed by Glycerol-3-phosphate acyltransferase 1, mitochondrial (Gpam)
3. Transport: LPA(15:0/0:0) [Mitochondrial Outer Membrane] => LPA(15:0/0:0) [Endoplasmic Reticulum Membrane]
4. LPA(15:0/0:0) + Eicosatetraenoyl-CoA => Coenzyme A + PA(15:0/20:4(8Z,11Z,14Z,17Z)); catalysed by 1-acyl-sn-glycerol-3-phosphate acyltransferase beta (Agpat2)
5. Water + PA(15:0/20:4(8Z,11Z,14Z,17Z)) => DG(15:0/20:4(8Z,11Z,14Z,17Z)/0:0) + Phosphate; catalysed by Phosphatidate phosphatase LPIN1 (Lpin1)
6. DG(15:0/20:4(8Z,11Z,14Z,17Z)/0:0) + Tetracosanoyl-CoA => Coenzyme A + TG(15:0/20:4(8Z,11Z,14Z,17Z)/24:0); catalysed by Diacylglycerol O-acyltransferase 1 (Dgat1)

## Linked pathways
Glycolysis via Dihydroxyacetone phosphate

## Proteins
Diacylglycerol O-acyltransferase 1 (Dgat1, Q9Z2A7); Glycerol-3-phosphate acyltransferase 1, mitochondrial (Gpam, Q61586); Phosphatidate phosphatase LPIN1 (Lpin1, Q91ZP3); 1-acyl-sn-glycerol-3-phosphate acyltransferase beta (Agpat2, Q8K3K7); Glycerol-3-phosphate dehydrogenase [NAD(+)], cytoplasmic (Gpd1, P13707)

## Metabolites
Coenzyme A; DG(15:0/20:4(8Z,11Z,14Z,17Z)/0:0); Dihydroxyacetone phosphate; Eicosatetraenoyl-CoA; Glycerol 3-phosphate; Hydrogen Ion; LPA(15:0/0:0); NAD; NADH; PA(15:0/20:4(8Z,11Z,14Z,17Z)); Pentadecanoyl-CoA; Phosphate; TG(15:0/20:4(8Z,11Z,14Z,17Z)/24:0); Tetracosanoyl-CoA; Water